Phenylalanine, tyrosine and tryptophan biosynthesis in an organism or community that the file does not name
Subsystem of AB141P03_SEED_model (joshamilton/Hamilton_acI_2017), a genome-scale metabolic model of an organism or community that the file does not name. It holds 8 reactions and 6 genes.
The model file names no subsystems; reactions are grouped by the subsystem or pathway that their identifiers have in BiGG, VMH, KEGG or MetaCyc, so a group may be only a fragment of its pathway.

- D-Erythrose4-phosphate + H2O + Phosphoenolpyruvate => DAHP + H+ + Phosphate in the cytosol_0. Phosphoenolpyruvate:D-erythrose-4-phosphate (EC 2.5.1.54), encoded by unknown genes and AB141P03_CDS_1062.
- Pretyrosine + NAD => CO2 + NADH + L-Tyrosine in the cytosol_0. L-arogenate:NAD+ oxidoreductase (EC 1.3.1.79), encoded by AB141P03_CDS_882.
- NH3 + Chorismate => H+ + Pyruvate + H2O + Anthranilate in the cytosol_0. Chorismate pyruvate-lyase (amino-accepting) (EC 4.1.3.27), encoded by AB141P03_CDS_976 and unknown gene.
- NADP + Pretyrosine => CO2 + L-Tyrosine + NADPH in the cytosol_0. L-arogenate:NAD+ oxidoreductase (EC 1.3.1.79), encoded by AB141P03_CDS_882.
- L-Glutamine + Chorismate => H+ + Pyruvate + L-Glutamate + Anthranilate in the cytosol_0. Chorismate pyruvate-lyase (amino-accepting) (EC 4.1.3.27), encoded by AB141P03_CDS_976 and unknown gene.
- Chorismate => Prephenate in the cytosol_0. Chorismate pyruvatemutase (EC 5.4.99.5), encoded by AB141P03_CDS_881.
- Prephenate + H+ => H2O + CO2 + Phenylpyruvate in the cytosol_0. Prephenate hydro-lyase (decarboxylating) (EC 4.2.1.91), encoded by AB141P03_CDS_972.
- NADP + Shikimate <=> H+ + 3-Dehydroshikimate + NADPH in the cytosol_0. Shikimate:NADP+ 5-oxidoreductase (EC 1.1.1.25), encoded by AB141P03_CDS_1216.